Pathway: Degradation of aromatic compounds - Daphnia pulex (common water flea)
KEGG pathway dpx01220
Organism: Daphnia pulex (common water flea) (Eukaryotes > Animals > other Arthropods > Crustaceans)
Genes are placed on KEGG's reference pathway by orthology. The organism may not use every step.
Class: Pathway map

Microorganisms are known to be capable of degrading diverse chemical substances including man-made chemicals in the environment that are mostly aromatic compounds. This diagram illustrates combination patterns of reaction modules for biodegradation of aromatic compounds, consisting of three main types of ring dihydroxylation modules, followed by meta- or ortho-cleavage modules, together with an optional preprocessing module for converting methyl group to carboxyl group on the aromatic ring.

## Reactions
6-Hydroxyhexanoic acid => Adipate semialdehyde. 6-Hydroxyhexanoic acid + NADP+ <=> Adipate semialdehyde + NADPH + H+ (R05231, EC 1.1.1.2). Catalysed by alcohol dehydrogenase (NADP+): DAPPUDRAFT_127566, DAPPUDRAFT_196566, DAPPUDRAFT_50786.
1-Hydroxymethylnaphthalene => 1-Naphthaldehyde. 1-Hydroxymethylnaphthalene + NAD+ <=> 1-Naphthaldehyde + NADH + H+ (R06917, EC 1.1.1.1). Catalysed by S-(hydroxymethyl)glutathione dehydrogenase / alcohol dehydrogenase: DAPPUDRAFT_118469, DAPPUDRAFT_230642, DAPPUDRAFT_230717, DAPPUDRAFT_301245, DAPPUDRAFT_315210.
(2-Naphthyl)methanol => 2-Naphthaldehyde. (2-Naphthyl)methanol + NAD+ <=> 2-Naphthaldehyde + NADH + H+ (R06927, EC 1.1.1.1). Catalysed by S-(hydroxymethyl)glutathione dehydrogenase / alcohol dehydrogenase: DAPPUDRAFT_118469, DAPPUDRAFT_230642, DAPPUDRAFT_230717, DAPPUDRAFT_301245, DAPPUDRAFT_315210.
